Path2Models BMID000000141381: Cysteine and methionine metabolism
Organism: Archaeoglobus veneficus (strain DSM 11195 / SNP6)
21 reactions and 28 genes.
The model assigns no subsystems; reactions are grouped by the KEGG pathway of their KEGG reaction, so a group may be only a fragment of its pathway. Arrows are two-way because the pipeline did not curate directions.

reaction | equation | compartment | EC | gene rule | PMID
MNXR861_i: ATP:L-aspartate 4-phosphotransferase | ATP + L-aspartate(1-) <-> 4-phosphonato-L-aspartic acid(2-) + ADP | intracellular | 2.7.2.4 | ARCVE_RS06785 [Arcve_1361] or MetaCyc_GHD5_607_MONOMER or MetaCyc_GHD5_2008_MONOMER or MetaCyc_GHD5_1395_MONOMER | -
MNXR832_i: L-Aspartate-4-semialdehyde:NADP+ oxidoreductase (phosphorylating) | H(+) + 4-phosphonato-L-aspartic acid(2-) + NADPH <-> L-aspartate 4-semialdehyde + NADP(+) + phosphate | intracellular | 1.2.1.11 | asd [Arcve_2134] or MetaCyc_GHD5_2183_MONOMER | -
MNXR3044_i: L-Homoserine:NAD+ oxidoreductase | H(+) + NADH(2-) + L-aspartate 4-semialdehyde <-> L-homoserine zwitterion + NAD(+) | intracellular | 1.1.1.3 | ARCVE_RS07875 [Arcve_1587] | -
MNXR3045_i: L-homoserine:NADP+ oxidoreductase | H(+) + L-aspartate 4-semialdehyde + NADPH <-> L-homoserine zwitterion + NADP(+) | intracellular | 1.1.1.3 | ARCVE_RS07875 [Arcve_1587] or MetaCyc_GHD5_1623_MONOMER | -
MNXR3650_i: 5-Methylthio-5-deoxy-D-ribose-1-phosphate ketol-isomerase | S-methyl-5-thio-alpha-D-ribose 1-phosphate(2-) <-> S-methyl-5-thio-D-ribulose 1-phosphate(2-) | intracellular | 5.3.1.23 | ARCVE_RS08900 [Arcve_1789] or MetaCyc_GHD5_820_MONOMER or MetaCyc_GHD5_1830_MONOMER | -
MNXR3639_i: S-methyl-5'-thioadenosine:phosphate S-methyl-5-thio-alpha-D-ribosyl-transferase | adenine + S-methyl-5-thio-alpha-D-ribose 1-phosphate(2-) <-> 5'-S-methyl-5'-thioadenosine + phosphate | intracellular | 2.4.2.28 | ARCVE_RS05445 [Arcve_1093] or MetaCyc_GHD5_1120_MONOMER | -
MNXR4892_i: S-adenosylmethioninamine:putrescine 3-aminopropyltransferase | H(+) + spermidine(3+) + 5'-S-methyl-5'-thioadenosine <-> putrescine + S-adenosylmethioninaminium | intracellular | 2.5.1.16 | speE [Arcve_1201] or MetaCyc_GHD5_1230_MONOMER | -
MNXR484_i: S-adenosyl-L-methionine carboxy-lyase [(5-deoxy-5-adenosyl)(3-aminopropyl)methylsulfonium-forming] | H(+) + S-adenosyl-L-methionine <-> CO(2) + S-adenosylmethioninaminium | intracellular | 4.1.1.50 | speD [Arcve_0368] or MetaCyc_GHD5_374_MONOMER | -
MNXR4895_i: S-adenosylmethioninamine:spermidine 3-aminopropyltransferase | H(+) + 5'-S-methyl-5'-thioadenosine + spermine(4+) <-> spermidine(3+) + S-adenosylmethioninaminium | intracellular | 2.5.1.16, 2.5.1.22 | speE [Arcve_1201] | -
MNXR31786_i: L-cysteate:2-oxoglutarate aminotransferase | 2-oxoglutarate + L-cysteate(1-) <-> 3-sulfonatopyruvate(2-) + L-glutamate | intracellular | 2.6.1.1 | ARCVE_RS01415 [Arcve_0287] or ARCVE_RS05320 [Arcve_1070] or MetaCyc_GHD5_292_MONOMER or MetaCyc_GHD5_412_MONOMER or MetaCyc_GHD5_1095_MONOMER | -
MNXR54915_i: 3-sulfino-L-alanine:2-oxoglutarate aminotransferase | 2-oxoglutarate + 3-sulfino-L-alanine <-> 3-sulfinyl-pyruvate + L-glutamate | intracellular | 2.6.1.-, 2.6.1.1 | ARCVE_RS01415 [Arcve_0287] or ARCVE_RS05320 [Arcve_1070] | -
MNXR30967_i: L-Cysteine:2-oxoglutarate aminotransferase | 2-oxoglutarate + L-cysteine zwitterion <-> 3-mercaptopyruvate + L-glutamate | intracellular | 2.6.1.1, 2.6.1.3 | ARCVE_RS01415 [Arcve_0287] or ARCVE_RS05320 [Arcve_1070] | -
MNXR1357_i: L-cysteine:2-oxoglutarate aminotransferase | 2-oxoglutarate + L-cysteine zwitterion <-> 3-mercaptopyruvate + glutamate(1-) | intracellular | 2.6.1.1 | ARCVE_RS01415 [Arcve_0287] or ARCVE_RS05320 [Arcve_1070] | -
MNXR7613_i: 5-Methyltetrahydropteroyltri-L-glutamate:L-homocysteine S-methyltransferase | homocysteine zwitterion + 5-methyltetrahydropteroyltri-L-glutamate(4-) <-> tetrahydropteroyltri-L-glutamate(4-) + L-methionine zwitterion | intracellular | 2.1.1.14 | ARCVE_RS08725 [Arcve_1754] or MetaCyc_GHD5_1795_MONOMER | -
MNXR3487_i: ATP:L-methionine S-adenosyltransferase | H2O + ATP + L-methionine zwitterion <-> diphosphate(3-) + S-adenosyl-L-methionine + phosphate | intracellular | 2.5.1.6 | ARCVE_RS05145 [Arcve_1035] or MetaCyc_GHD5_1060_MONOMER | -
MNXR2929_i: S-Adenosyl-L-methionine:L-homocysteine S-methyltransferase | H(+) + S-adenosyl-L-homocysteine + L-methionine zwitterion <-> homocysteine zwitterion + S-adenosyl-L-methionine | intracellular | 2.1.1.-, 2.1.1.10 | ARCVE_RS08725 [Arcve_1754] | -
MNXR578_i: S-Adenosyl-L-homocysteine hydrolase | S-adenosyl-L-homocysteine + H2O <-> homocysteine zwitterion + adenosine | intracellular | 3.3.1.1 | ARCVE_RS10165 [Arcve_2041] or MetaCyc_GHD5_2086_MONOMER | -
MNXR3495_i: 5-Methyltetrahydrofolate:L-homocysteine S-methyltransferase | L-methionine zwitterion + (6S)-5,6,7,8-tetrahydrofolate <-> homocysteine zwitterion + 5-methyltetrahydrofolate(2-) | intracellular | 2.1.1.13, 2.1.1.14 | ARCVE_RS08725 [Arcve_1754] | -
MNXR949_i: Trimethylaminoacetate:L-homosysteine S-methyltransferase | homocysteine zwitterion + betaine <-> N,N-dimethylglycine zwitterion + L-methionine zwitterion | intracellular | 2.1.1.5 | ARCVE_RS08725 [Arcve_1754] | -
MNXR4623_i: S-(5-deoxy-D-ribos-5-yl)-L-homocysteine homocysteine-lyase [(4S)-4,5-dihydroxypentan-2,3-dione-forming] | homocysteine zwitterion + (S)-4,5-dihydroxypentane-2,3-dione <-> S-(5-deoxy-D-ribos-5-yl)-L-homocysteine zwitterion | intracellular | 4.4.1.21 | - | -
MNXR579_i: S-Adenosyl-L-homocysteine homocysteinylribohydrolase | adenine + S-(5-deoxy-D-ribos-5-yl)-L-homocysteine zwitterion <-> S-adenosyl-L-homocysteine + H2O | intracellular | 3.2.2.9 | - | -

Genes: ARCVE_RS06785, MetaCyc_GHD5_607_MONOMER, MetaCyc_GHD5_2008_MONOMER, MetaCyc_GHD5_1395_MONOMER, asd, MetaCyc_GHD5_2183_MONOMER, ARCVE_RS07875, MetaCyc_GHD5_1623_MONOMER, ARCVE_RS08900, MetaCyc_GHD5_820_MONOMER, MetaCyc_GHD5_1830_MONOMER, ARCVE_RS05445, MetaCyc_GHD5_1120_MONOMER, speE, MetaCyc_GHD5_1230_MONOMER, speD, MetaCyc_GHD5_374_MONOMER, ARCVE_RS08725, MetaCyc_GHD5_1795_MONOMER, ARCVE_RS05145, MetaCyc_GHD5_1060_MONOMER, ARCVE_RS10165, MetaCyc_GHD5_2086_MONOMER, ARCVE_RS01415, ARCVE_RS05320, MetaCyc_GHD5_292_MONOMER, MetaCyc_GHD5_412_MONOMER, MetaCyc_GHD5_1095_MONOMER